Nicotinate and nicotinamide metabolism - Mesomycoplasma hyorhinis GDL-1
KEGG pathway mhh00760
Organism: Mesomycoplasma hyorhinis GDL-1 (Prokaryotes > Bacteria > Mycoplasmatota > Mesomycoplasma)
Derived from the reference map by orthology, which does not show that the pathway is active here.
Class: Metabolism > Metabolism of cofactors and vitamins

Reactions
Nicotinate D-ribonucleotide <=> Deamino-NAD+. ATP + Nicotinate D-ribonucleotide <=> Diphosphate + Deamino-NAD+ (R03005, EC 2.7.7.18). Catalysed by nicotinate-nucleotide adenylyltransferase: nadD (MYM_0286).
Deamino-NAD+ => NAD+. ATP + Deamino-NAD+ + Ammonia <=> AMP + Diphosphate + NAD+ (R00189, EC 6.3.1.5). Catalysed by NAD+ synthase: nadE (MYM_0538).
Nicotinate D-ribonucleotide <=> Nicotinate. Nicotinate D-ribonucleotide + Diphosphate + ADP + Orthophosphate <=> Nicotinate + 5-Phospho-alpha-D-ribose 1-diphosphate + ATP + H2O + H+ (R01724, EC 6.3.4.21). Catalysed by nicotinate phosphoribosyltransferase: pncB (MYM_0245).
Nicotinate D-ribonucleoside <=> Nicotinate. Nicotinate D-ribonucleoside + Orthophosphate <=> Nicotinate + alpha-D-Ribose 1-phosphate + H+ (R02295, EC 2.4.2.1). Catalysed by purine-nucleoside phosphorylase: deoD (MYM_0610).
Nicotinamide D-ribonucleotide <=> NAD+. ATP + Nicotinamide D-ribonucleotide <=> Diphosphate + NAD+ (R00137, EC 2.7.7.18). Catalysed by nicotinate-nucleotide adenylyltransferase: nadD.
Nicotinamide-beta-riboside <=> Nicotinamide. Nicotinamide-beta-riboside + Orthophosphate <=> Nicotinamide + alpha-D-Ribose 1-phosphate (R02294, EC 2.4.2.1). Catalysed by purine-nucleoside phosphorylase: deoD.
